Alanine, aspartate and glutamate metabolism in Desulfovibrio fairfieldensis
Subsystem of KBase model GCF_001553605.1, a genome-scale metabolic model of Desulfovibrio fairfieldensis. It holds 11 reactions and 20 genes.
The model file names no subsystems; reactions are grouped by the subsystem or pathway that their identifiers have in BiGG, VMH, KEGG or MetaCyc, so a group may be only a fragment of its pathway.

- H2O + O2 + L-Aspartate => NH3 + H2O2 + Oxaloacetate in the cytosol. L-Aspartic acid:oxygen oxidoreductase (deaminating) (EC 1.4.3.16, 1.4.3.2), encoded by AXF13_RS08785.
- 2-Oxoglutarate + L-Aspartate <=> L-Glutamate + Oxaloacetate in the cytosol. L-Aspartate:2-oxoglutarate aminotransferase (EC 2.6.1.1), encoded by AXF13_RS13335 and AXF13_RS05300 and AXF13_RS12630 and AXF13_RS10415.
- L-Glutamine + D-fructose-6-phosphate <=> L-Glutamate + D-Glucosamine phosphate in the cytosol. L-glutamine:D-fructose-6-phosphate isomerase (deaminating) (EC 2.6.1.16), encoded by AXF13_RS13520.
- ATP + NH3 + L-Glutamate => ADP + Phosphate + L-Glutamine + H+ in the cytosol. L-Glutamate:ammonia ligase (ADP-forming) (EC 6.3.1.2), encoded by AXF13_RS05010 and AXF13_RS04200.
- H2O + ATP + L-Aspartate + L-Glutamine => PPi + AMP + L-Glutamate + 2 H+ + L-Asparagine in the cytosol. L-aspartate:L-glutamine amido-ligase (AMP-forming) (EC 6.3.5.4), encoded by AXF13_RS09410 and AXF13_RS00200.
- H2O + NADP + L-Glutamate <=> NADPH + NH3 + 2-Oxoglutarate + H+ in the cytosol. L-Glutamate:NADP+ oxidoreductase (deaminating) (EC 1.4.1.3, 1.4.1.4), encoded by AXF13_RS05620.
- NADP + 2 L-Glutamate <=> NADPH + 2-Oxoglutarate + L-Glutamine + H+ in the cytosol. L-Glutamate:NADP+ oxidoreductase (transaminating) (EC 1.4.1.13), encoded by AXF13_RS04230 and AXF13_RS04235 and AXF13_RS13380 and AXF13_RS09475 and AXF13_RS04315.
- H2O + L-Glutamine => NH3 + L-Glutamate in the cytosol. L-Glutamine amidohydrolase (EC 3.5.1.2, 3.5.1.38, 6.3.5.4), encoded by AXF13_RS01795.
- L-Alanine + Glyoxalate <=> Pyruvate + Glycine in the cytosol. L-Alanine:glyoxylate aminotransferase (EC 2.6.1.44), encoded by AXF13_RS09090.
- ATP + L-Aspartate + Citrulline <=> PPi + AMP + 2 H+ + L-Argininosuccinate in the cytosol. L-Citrulline:L-aspartate ligase (AMP-forming) (EC 6.3.4.5), encoded by AXF13_RS07425.
- L-Argininosuccinate <=> L-Arginine + Fumarate in the cytosol. 2-(Nomega-L-arginino)succinate arginine-lyase (fumarate-forming) (EC 4.3.2.1), encoded by AXF13_RS07430.

Genes: AXF13_RS08785, AXF13_RS09410, AXF13_RS00200, AXF13_RS07430, AXF13_RS09090, AXF13_RS13520, AXF13_RS05010, AXF13_RS04200, AXF13_RS01795, AXF13_RS05620, AXF13_RS13335, AXF13_RS05300, AXF13_RS12630, AXF13_RS10415, AXF13_RS07425, AXF13_RS04230, AXF13_RS04235, AXF13_RS13380, AXF13_RS09475, AXF13_RS04315